Tryptophan metabolism in Staphylococcus aureus subsp aureus 71193
Subsystem of AGORA2 Staphylococcus aureus subsp aureus 71193, a genome-scale metabolic model of Staphylococcus aureus subsp aureus 71193, version 2.01. It holds 9 reactions and 14 genes.

reaction | equation | compartment | EC | gene rule | PMID
Acetyl Coenzyme A C-Acetyltransferase | 2 Acetyl-CoA <=> Acetoacetyl-CoA + CoA | cytosol | 2.3.1.9 | (ST398NM01_RS02650 or ST398NM01_RS00895 or ST398NM01_RS01555) or (ST398NM01_RS01555 or ST398NM01_RS02650) | -
anthranilate synthase | chorismate + L-glutamine => anthranilate + L-glutamate + H+ + Pyruvate | cytosol | 4.1.3.27 | 1155084.3.1185_1.peg or 1155084.3.1186_2.peg | -
anthranilate phosphoribosyltransferase | anthranilate + 5-Phospho-alpha-D-ribose 1-diphosphate => Diphosphate + N-(5-Phospho-D-ribosyl)anthranilate | cytosol | 2.4.2.18 | 1155084.3.1187_5.peg | -
phosphoribosylanthranilate isomerase | N-(5-Phospho-D-ribosyl)anthranilate <=> 1-(2-Carboxyphenylamino)-1-deoxy-D-ribulose 5-phosphate | cytosol | 5.3.1.24 | 1155084.3.1189_6.peg | -
indole-3-glycerol-phosphate synthase | 1-(2-Carboxyphenylamino)-1-deoxy-D-ribulose 5-phosphate + H+ => C-(3-Indolyl)-glycerol 3-phosphate + CO2 + H2O | cytosol | 4.1.1.48 | 1155084.3.1188_9.peg | -
tryptophan synthase (indoleglycerol phosphate) | C-(3-Indolyl)-glycerol 3-phosphate + L-serine => Glyceraldehyde 3-phosphate + H2O + L-tryptophan | cytosol | 4.2.1.20 | 1155084.3.1190_11.peg or 1155084.3.1191_10.peg | -
(1S,2R)-1-C-(indol-3-yl)glycerol 3-phosphate | C-(3-Indolyl)-glycerol 3-phosphate <=> Glyceraldehyde 3-phosphate + Indole | cytosol | 4.2.1.20 | ST398NM01_RS06355 and ST398NM01_RS06350 | -
tryptophan synthase (indole) | Indole + L-serine => H2O + L-tryptophan | cytosol | 4.2.1.122, 4.2.1.20 | ST398NM01_RS06355 and ST398NM01_RS06350 | -
anthranilate synthase 2 | chorismate + Ammonium => anthranilate + H2O + H+ + Pyruvate | cytosol | 4.1.3.27 | ST398NM01_RS06330 and ST398NM01_RS06325 | -